1247414.3 (emmamglass/Bacterial_Pathogens_GENRE_Database): Citrate cycle (TCA cycle)
Organism: Neisseria gonorrhoeae NG-k51.05
12 reactions and 21 genes.
The model file names no subsystems; reactions are grouped by the subsystem or pathway that their identifiers have in BiGG, VMH, KEGG or MetaCyc, so a group may be only a fragment of its pathway.
Identifiers like ngk:NGK_0887 are KEGG genes, often of other species, which seem to stand in for this genome's matching genes.

reaction | equation | compartment | EC | gene rule | PMID
Succinate Thiokinase | ATP + CoA + Succinate ⇌ Succinyl-CoA + ADP + Phosphate | cytosol | 6.2.1.5 | ngk:NGK_0887 or ngk:NGK_0888 | -
2-oxoacid dehydrogenase family protein | Succinyl-CoA + Dihydrolipoamide-E ⇌ S-Succinyldihydrolipoamide-E + CoA | cytosol | 2.3.1.61 | ngo:NGO0916 | -
2-oxoglutarate dehydrogenase E1 component, putative / oxoglutarate decarboxylase, putative / alpha-ketoglutaric dehydrogenase, putative | 3-Carboxy-1-hydroxypropyl-ThPP + Enzyme N6-(lipoyl)lysine ⇌ S-Succinyldihydrolipoamide-E + TPP | cytosol | 1.2.4.2 | ngk:NGK_0882 | -
2-Oxoglutarate Dehydrogenase E1 Component, Putative / Oxoglutarate Decarboxylase, Putative / Alpha-Ketoglutaric Dehydrogenase, Putative | 2-Oxoglutarate + TPP + H+ → 3-Carboxy-1-hydroxypropyl-ThPP + CO2 | cytosol | 1.2.4.2 | ngk:NGK_0882 | -
Complex_II | Succinate + Q ⇌ QH2 + Fumarate | cytosol | 1.3.5.1 | ngo:NGO0921 or ngk:NGK_0879 or ngo:NGO0923 or ngo:NGO0922 or lhk:LHK_02418 | -
Fumarate Hydratase | L-Malate ⇌ H2O + Fumarate | cytosol | 4.2.1.2 | nsi:A6J88_13680 or ngk:NGK_0758 or ngk:NGK_2008 | -
(S)-Malate:(acceptor) oxidoreductase | L-Malate + A ⇌ Oxaloacetate + AH2 | cytosol | 1.1.5.4 | ngo:NGO1980 or acti:UA75_05545 or art:Arth_2549 | -
Citrate Synthase | H2O + Acetyl-CoA + Oxaloacetate → Citrate + CoA + H+ | cytosol | 2.3.3.1, 2.3.3.16, 2.3.3.3 | ngo:NGO0918 or vtu:IX91_24070 | -
Aconitate Hydratase | Citrate ⇌ H2O + cis-Aconitate | cytosol | 4.2.1.3, 4.2.1.4 | ngo:NGO1231 or afa:UZ73_16120 or mhas:MHAS_02118 | -
Aconitate Hydratase, Cytoplasmic, Putative / Citrate Hydro-Lyase/Aconitase, Putative | cis-Aconitate + H2O ⇌ Isocitrate | cytosol | 4.2.1.3 | ngo:NGO1231 or afa:UZ73_16120 or mhas:MHAS_02118 | -
Isocitrate:Nadp+ Oxidoreductase | NADP + Isocitrate ⇌ NADPH + H+ + Oxalosuccinate | cytosol | 1.1.1.42 | ngk:NGK_0685 | -
IDH (ambiguous) | Oxalosuccinate + H+ → CO2 + 2-Oxoglutarate | cytosol | 1.1.1.42, 4.1.1.- | ngk:NGK_0685 | -